Histidine metabolism in Eubacterium sp. CAG:252
Subsystem of 1262887.0 (lanl/friendlyNets), a genome-scale metabolic model of Eubacterium sp. CAG:252. It holds 9 reactions and 9 genes.
The model file names no subsystems; reactions are grouped by the subsystem or pathway that their identifiers have in BiGG, VMH, KEGG or MetaCyc, so a group may be only a fragment of its pathway.

- L-histidinol-phosphate + 2-Oxoglutarate <=> imidazole acetol-phosphate + L-Glutamate in the cytosol. 5-Amino-2-oxopentanoate:2-oxoglutarate aminotransferase (EC 2.6.1.9), encoded by CDB69108.1.
- ATP + PRPP => Phosphoribosyl-ATP + PPi + H+ in the cytosol. 1-(5-phospho-D-ribosyl)-ATP:diphosphate phospho-alpha-D-ribosyl-transferase (EC 2.4.2.17), encoded by CDB68820.1 or CDB68819.1.
- H2O + L-histidinol-phosphate => L-Histidinol + Phosphate in the cytosol. L-Histidinol-phosphate phosphohydrolase (EC 3.1.3.15), encoded by CDB67343.1.
- NAD + L-Histidinol <=> L-Histidinal + NADH + H+ in the cytosol. L-Histidinol:NAD+ oxidoreductase (EC 1.1.1.23), encoded by CDB68818.1.
- H2O + NAD + L-Histidinal => L-Histidine + NADH + 2 H+ in the cytosol. L-Histidinal:NAD+ oxidoreductase (EC 1.1.1.23), encoded by CDB68818.1.
- Phosphoribosyl-AMP + H2O <=> phosphoribosylformiminoaicar-phosphate in the cytosol. 1-(5-phospho-D-ribosyl)-AMP 1,6-hydrolase (EC 3.5.4.19), encoded by CDB68816.1.
- H+ + phosphoribosylformiminoaicar-phosphate <=> phosphoribulosylformimino-AICAR-phosphate in the cytosol. N-(5'-Phospho-D-ribosylformimino)-5-amino-1- (5''-phospho-D-ribosyl)-4-imidazolecarboxamide ketol-isomerase (EC 5.3.1.16), encoded by CDB68816.1.
- L-Glutamine + phosphoribulosylformimino-AICAR-phosphate => D-erythro-imidazol-glycerol-phosphate + L-Glutamate + 2 H+ + AICAR in the cytosol. Imidazole-glycerol-3-phosphate synthase (EC 2.4.2.-, 4.1.3.-, 4.3.2.10), encoded by CDB68953.1 or CDB68954.1.
- D-erythro-imidazol-glycerol-phosphate => H2O + imidazole acetol-phosphate in the cytosol. D-erythro-1-(Imidazol-4-yl)glycerol 3-phosphate hydro-lyase (EC 4.2.1.19), encoded by CDB68817.1.